Cardiolipin Biosynthesis CL(20:3(11Z,14Z,17Z)/16:0/20:2(11Z,14Z)/20:5(5Z,8Z,11Z,14Z,17Z)) (SMP0312514)

Organism: Mus musculus
Category: Metabolite Pathway / Metabolic

Reactions among these elements:
1. Dihydroxyacetone phosphate + NADH => Glycerol 3-phosphate + NAD; catalysed by Glycerol-3-phosphate dehydrogenase [NAD(+)], cytoplasmic (Gpd1)

Proteins:
Glycerol-3-phosphate dehydrogenase [NAD(+)], cytoplasmic (Gpd1, P13707); Glycerol-3-phosphate dehydrogenase [NAD(+)], cytoplasmic (Gpd1, Q5DTS5); 1-Acyl-sn-glycerol-3-phosphate acyltransferase epsilon (Agpat5, Q9D1E8); 1-acyl-sn-glycerol-3-phosphate acyltransferase epsilon (Agpat5, Q8CGN6); Phosphatidate cytidylyltransferase 2 (Cds2, Q99L43); Phosphatidate cytidylyltransferase 2 (Cds2, Q6NSU1); CDP-diacylglycerol--glycerol-3-phosphate 3-phosphatidyltransferase, mitochondrial (Pgs1, Q8BHF7); CDP-diacylglycerol--glycerol-3-phosphate 3-phosphatidyltransferase, mitochondrial (Pgs1, Q8R4R7); Phosphatidylglycerophosphatase and protein-tyrosine phosphatase 1 (Ptpmt1, Q66GT5); Phosphatidylglycerophosphatase and protein-tyrosine phosphatase 1 (Ptpmt1, Q9D622); Glycerol-3-phosphate acyltransferase; Cardiolipin synthase

Genes in the diagram:
Gpam, Crls1

Metabolites:
Coenzyme A; Cytidine monophosphate; Cytidine triphosphate; Dihydroxyacetone phosphate; Eicosatrienoyl-CoA; Glycerol 3-phosphate; Hydrogen Ion; NAD; NADH; PG(16:0/16:0); Phosphate; Pyrophosphate; Water

Description:
Cardiolipin (CL) is an important component of the inner mitochondrial membrane where it constitutes about 20% of the total lipid composition. It is essential for the optimal function of numerous enzymes that are involved in mitochondrial energy metabolism (Wikipedia). Cardiolipin biosynthesis occurs mainly in the mitochondria, but there also exists an alternative synthesis route for CDP-diacylglycerol that takes place in the endoplasmic reticulum. This second route may supplement this pathway. All membrane-localized enzymes are coloured dark green in the image. First, dihydroxyacetone phosphate (or glycerone phosphate) from glycolysis is used by the cytosolic enzyme glycerol-3-phosphate dehydrogenase [NAD(+)] to synthesize sn-glycerol 3-phosphate. Second, the mitochondrial outer membrane enzyme glycerol-3-phosphate acyltransferase esterifies an acyl-group to the sn-1 position of sn-glycerol 3-phosphate to form 1-acyl-sn-glycerol 3-phosphate (lysophosphatidic acid or LPA). Third, the enzyme 1-acyl-sn-glycerol-3-phosphate acyltransferase converts LPA into phosphatidic acid (PA or 1,2-diacyl-sn-glycerol 3-phosphate) by esterifying an acyl-group to the sn-2 position of the glycerol backbone. PA is then transferred to the inner mitochondrial membrane to continue cardiolipin synthesis. Fourth, magnesium-dependent phosphatidate cytidylyltransferase catalyzes the conversion of PA into CDP-diacylglycerol. Fifth, CDP-diacylglycerol--glycerol-3-phosphate 3-phosphatidyltransferase synthesizes phosphatidylglycerophosphate (PGP). Sixth, phosphatidylglycerophosphatase and protein-tyrosine phosphatase dephosphorylates PGP to form phosphatidylglycerol (PG). Last, cardiolipin synthase catalyzes the synthesis of cardiolipin by transferring a phosphatidyl group from a second CDP-diacylglycerol to PG. It requires a divalent metal cation cofactor.

References:
PMID 3027100, PMID 3755721, PMID 3015943, PMID 1721057, PMID 16682971, PMID 16141072